Cardiolipin Biosynthesis CL(18:4(6Z,9Z,12Z,15Z)/18:1(9Z)/20:3(11Z,14Z,17Z)/18:1(9Z)) (SMP0219746)

Organism: Homo sapiens
Category: Metabolite Pathway / Metabolic

Summary:
Cardiolipin (CL) is an important component of the inner mitochondrial membrane where it constitutes about 20% of the total lipid composition. It is essential for the optimal function of numerous enzymes that are involved in mitochondrial energy metabolism (Wikipedia). Cardiolipin biosynthesis occurs mainly in the mitochondria, but there also exists an alternative synthesis route for CDP-diacylglycerol that takes place in the endoplasmic reticulum. This second route may supplement this pathway. All membrane-localized enzymes are coloured dark green in the image. First, dihydroxyacetone phosphate (or glycerone phosphate) from glycolysis is used by the cytosolic enzyme glycerol-3-phosphate dehydrogenase [NAD(+)] to synthesize sn-glycerol 3-phosphate. Second, the mitochondrial outer membrane enzyme glycerol-3-phosphate acyltransferase esterifies an acyl-group to the sn-1 position of sn-glycerol 3-phosphate to form 1-acyl-sn-glycerol 3-phosphate (lysophosphatidic acid or LPA). Third, the enzyme 1-acyl-sn-glycerol-3-phosphate acyltransferase converts LPA into phosphatidic acid (PA or 1,2-diacyl-sn-glycerol 3-phosphate) by esterifying an acyl-group to the sn-2 position of the glycerol backbone. PA is then transferred to the inner mitochondrial membrane to continue cardiolipin synthesis. Fourth, magnesium-dependent phosphatidate cytidylyltransferase catalyzes the conversion of PA into CDP-diacylglycerol. Fifth, CDP-diacylglycerol--glycerol-3-phosphate 3-phosphatidyltransferase synthesizes phosphatidylglycerophosphate (PGP). Sixth, phosphatidylglycerophosphatase and protein-tyrosine phosphatase dephosphorylates PGP to form phosphatidylglycerol (PG). Last, cardiolipin synthase catalyzes the synthesis of cardiolipin by transferring a phosphatidyl group from a second CDP-diacylglycerol to PG. It requires a divalent metal cation cofactor.

Reactions among these elements:
1. Dihydroxyacetone phosphate + NADH => Glycerol 3-phosphate + NAD; catalyst: Glycerol-3-phosphate dehydrogenase [NAD(+)], cytoplasmic (GPD1)
2. Stearidonoyl-CoA + Glycerol 3-phosphate => Coenzyme A + LysoPA(18:4(6Z,9Z,12Z,15Z)/0:0); catalyst: Glycerol-3-phosphate acyltransferase (GPAM)

Proteins:
Glycerol-3-phosphate dehydrogenase [NAD(+)], cytoplasmic (GPD1, P21695); 1-Acyl-sn-glycerol-3-phosphate acyltransferase epsilon (AGPAT5, Q9NUQ2); Phosphatidate cytidylyltransferase 2 (CDS2, O95674); CDP-diacylglycerol--glycerol-3-phosphate 3-phosphatidyltransferase, mitochondrial (PGS1, Q32NB8); Phosphatidylglycerophosphatase and protein-tyrosine phosphatase 1 (PTPMT1, Q8WUK0); Cardiolipin synthase (CRLS1, Q9UJA2); Glycerol-3-phosphate acyltransferase

Genes in the diagram:
GPAM

Metabolites:
Coenzyme A; Cytidine monophosphate; Cytidine triphosphate; Dihydroxyacetone phosphate; Glycerol 3-phosphate; Hydrogen Ion; LysoPA(18:4(6Z,9Z,12Z,15Z)/0:0); NAD; NADH; Oleoyl-CoA; PA(18:4(6Z,9Z,12Z,15Z)/18:1(9Z)); PG(16:0/16:0); Phosphate; Pyrophosphate; Stearidonoyl-CoA; Water

References:
PMID 16678169, PMID 21173190, PMID 22409430, PMID 18238778, PMID 24549054, PMID 7772607, PMID 14702039, PMID 17974005